De Novo Triacylglycerol Biosynthesis TG(24:1(15Z)/16:1(9Z)/22:5(7Z,10Z,13Z,16Z,19Z)) (SMP0023892, PW024767)

Organism: Homo sapiens
Category: Metabolic

Summary:
A triglyceride (TG, triacylglycerol, TAG, or triacylglyceride) is an ester derived from glycerol and three fatty acids. Triglycerides are the main constituents of body fat in humans and other animals, as well as vegetable fat. They are also present in the blood to enable the bidirectional transference of adipose fat and blood glucose from the liver, and are a major component of human skin oils. (Wikipedia) De novo biosynthesis of triglycerides is also known as the phosphatidic acid pathway, and it is mainly associated with the liver and adipose tissue. All membrane-localized enzymes are coloured dark green in the image. First, dihydroxyacetone phosphate (or glycerone phosphate) from glycolysis is used by the cytosolic enzyme glycerol-3-phosphate dehydrogenase [NAD(+)] to synthesize sn-glycerol 3-phosphate. Second, the mitochondrial outer membrane enzyme glycerol-3-phosphate acyltransferase esterifies an acyl-group to the sn-1 position of sn-glycerol 3-phosphate to form 1-acyl-sn-glycerol 3-phosphate (lysophosphatidic acid or LPA). The next three steps are localized to the endoplasmic reticulum membrane. The enzyme 1-acyl-sn-glycerol-3-phosphate acyltransferase converts LPA into phosphatidic acid (1,2-diacyl-sn-glycerol 3-phosphate) by esterifying an acyl-group to the sn-2 position of the glycerol backbone. Next, magnesium-dependent phosphatidate phosphatase catalyzes the conversion of phosphatidic acid into diacylglycerol. Last, the enzyme diacylglycerol O-acyltransferase synthesizes triacylglycerol from diacylglycerol and a fatty acyl-CoA.

Steps:
1. NADH + Dihydroxyacetone phosphate + Hydrogen Ion => NAD + Glycerol 3-phosphate; catalyst: Glycerol-3-phosphate dehydrogenase [NAD(+)], cytoplasmic (GPD1)
2. Nervonoyl-CoA + Glycerol 3-phosphate => Coenzyme A + LPA(24:1(15Z)/0:0); catalyst: Glycerol-3-phosphate acyltransferase 1, mitochondrial (GPAM)
3. LPA(24:1(15Z)/0:0) + Palmitoleyl-CoA => Coenzyme A + PA(24:1(15Z)/16:1(9Z)); catalyst: 1-acyl-sn-glycerol-3-phosphate acyltransferase alpha (AGPAT1)
4. Water + PA(24:1(15Z)/16:1(9Z)) => DG(24:1(15Z)/16:1(9Z)/0:0) + Phosphate; catalyst: Phosphatidate phosphatase LPIN1 (LPIN1)
5. Clupanodonoyl-CoA + DG(24:1(15Z)/16:1(9Z)/0:0) => Coenzyme A + TG(24:1(15Z)/16:1(9Z)/22:5(7Z,10Z,13Z,16Z,19Z)); catalyst: Diacylglycerol O-acyltransferase 1 (DGAT1)

Linked pathways:
Glycolysis via Dihydroxyacetone phosphate

Proteins:
Glycerol-3-phosphate acyltransferase 1, mitochondrial (GPAM, Q9HCL2); Glycerol-3-phosphate dehydrogenase [NAD(+)], cytoplasmic (GPD1, P21695); 1-acyl-sn-glycerol-3-phosphate acyltransferase alpha (AGPAT1, Q99943); Diacylglycerol O-acyltransferase 1 (DGAT1, O75907); Phosphatidate phosphatase LPIN1 (LPIN1, Q14693)

Metabolites:
Clupanodonoyl-CoA; Coenzyme A; DG(24:1(15Z)/16:1(9Z)/0:0); Dihydroxyacetone phosphate; Glycerol 3-phosphate; Hydrogen Ion; LPA(24:1(15Z)/0:0); NAD; NADH; Nervonoyl-CoA; PA(24:1(15Z)/16:1(9Z)); Palmitoleyl-CoA; Phosphate; TG(24:1(15Z)/16:1(9Z)/22:5(7Z,10Z,13Z,16Z,19Z)); Water

References:
PMID 18238778, PMID 21873652, PMID 16214399, PMID 8944226, PMID 24549054, PMID 7772607, PMID 14702039, PMID 17974005